C4GEM_v3 (hageman/DigiGEM): Phosphate transporter/Dicarboxylate translocator
Organism: an organism or community that the file does not name
5 reactions.

1. TCM19
   Orthophosphate [cytosol] <=> Orthophosphate [mitochondrion]

2. TCM3
   Pyrophosphate [cytosol] <=> Pyrophosphate [mitochondrion]

3. TCP10
   Orthophosphate [cytosol] <=> Orthophosphate [plastid]

4. TCP26
   Pyrophosphate [cytosol] <=> Pyrophosphate [plastid]

5. TCX10
   Pyrophosphate [cytosol] <=> Pyrophosphate [peroxisome]